One subsystem of Evidenced-Zma-Model_SEED_model (cropsinsilico/tissue-specific-FBA-models), a genome-scale metabolic model of Zea mays: 16 reactions and 12 genes.
The model file names no subsystems; reactions are grouped by the subsystem or pathway that their identifiers have in BiGG, VMH, KEGG or MetaCyc, so a group may be only a fragment of its pathway.

- L-Glutamine + Chorismate <=> ADC + L-Glutamate in the cytosol_0. chorismate:L-glutamine aminotransferase (EC 2.6.1.85), encoded by GRMZM2G416386_T01.CDS.
- ATP + Tetrahydrofolate + L-Glutamate <=> ADP + Phosphate + (6S)-H4PteGlu2 + H+ in the cytosol_0. Tetrahydrofolate:L-glutamate gamma-ligase (ADP-forming) (EC 6.3.2.17), encoded by GRMZM5G869779_T01.CDS or GRMZM5G869779_T02.CDS or GRMZM5G869779_T03.CDS or GRMZM2G393334_T01.CDS.
- ATP + Dihydropteroate + L-Glutamate <=> ADP + Phosphate + Dihydrofolate + H+ in the cytosol_0. 7,8-dihydropteroate:L-glutamate ligase (ADP-forming) (EC 6.3.2.17), encoded by GRMZM5G869779_T01.CDS or GRMZM5G869779_T02.CDS or GRMZM5G869779_T03.CDS or GRMZM2G393334_T01.CDS.
- Tetrahydrofolate + ATP + L-Glutamate => Phosphate + H+ + ADP + (6S)-H4PteGlu2 in the cytosol_0. RXN-6102 (EC 6.3.2.17), encoded by unknown gene.
- ADC <=> ABEE + Pyruvate + H+ in the cytosol_0. 4-amino-4-deoxychorismate pyruvate-lyase (EC 4.1.3.38), encoded by GRMZM2G069596_T02.CDS or GRMZM2G069596_T01.CDS.
- ABEE + 2-Amino-4-hydroxy-6-hydroxymethyl-7-8-dihydropteridinediphosphate <=> PPi + Dihydropteroate + H+ in the cytosol_0. 2-amino-4-hydroxy-6-hydroxymethyl-7 8-dihydropteridine-diphosphate 4-aminobenzoate 2-amino-4-hydroxydihydropteridine-6-methenyltransferase (EC 2.5.1.15), encoded by GRMZM2G095806_T02.CDS or GRMZM2G095806_T01.CDS.
- L-Glutamine + Chorismate <=> ADC + L-Glutamate in the plastid_0. aminodeoxychorismate synthase d0 (EC 2.6.1.85), encoded by GRMZM2G416386_T01.CDS.
- ATP + Tetrahydrofolate + L-Glutamate => ADP + Phosphate + (6S)-H4PteGlu2 + H+ in the plastid_0. RXN-6102 (EC 6.3.2.17), encoded by GRMZM2G393334_T01.CDS.
- ATP + Dihydropteroate + L-Glutamate => ADP + Phosphate + Dihydrofolate + H+ in the plastid_0. 7,8-dihydropteroate:L-glutamate ligase (ADP-forming) (EC 6.3.2.17), encoded by GRMZM2G393334_T01.CDS.
- ADC => ABEE + Pyruvate + H+ in the plastid_0. aminodeoxychorismate lyase d0 (EC 4.1.3.38), encoded by GRMZM2G069596_T02.CDS or GRMZM2G069596_T01.CDS.
- 6-hydroxymethyl dihydropterin + ATP => AMP + 2-Amino-4-hydroxy-6-hydroxymethyl-7-8-dihydropteridinediphosphate + H+ in the mitochondria_0. 2-amino-4-hydroxy-6-hydroxymethyldihydropteridine diphosphokinase (EC 2.7.6.3), encoded by GRMZM2G095806_T02.CDS or GRMZM2G095806_T01.CDS.
- 2-Amino-4-hydroxy-6-hydroxymethyl-7-8-dihydropteridinediphosphate + ABEE => PPi + Dihydropteroate + H+ in the mitochondria_0. (2-amino-4-hydroxy-7,8-dihydropteridin-6-yl)methyl-diphosphate:4-aminobenzoate 2-amino-4-hydroxydihydropteridine-6-methenyltransferase (EC 2.5.1.15), encoded by GRMZM2G095806_T02.CDS or GRMZM2G095806_T01.CDS.
- ATP + Dihydropteroate + L-Glutamate => Dihydrofolate + Phosphate + H+ + ADP in the mitochondria_0. 7,8-dihydrofolate synthetase (EC 6.3.2.12), encoded by GRMZM5G869779_T01.CDS or GRMZM5G869779_T02.CDS or GRMZM5G869779_T03.CDS or GRMZM2G393334_T01.CDS.
- 7,8-Dihydroneopterin 3'-triphosphate + 3 H2O => 3 Phosphate + Dihydroneopterin + 3 H+ in the cytosol_0. 2-Amino-4-hydroxy-6-erythro-1 2 3-trihydroxypropyl dihydropteridine triphosphate phosphohydrolase alkaline optimum (EC 3.1.3.1), encoded by unknown gene.
- Dihydroneopterin <=> 6-hydroxymethyl dihydropterin + Glycolaldehyde in the cytosol_0. 2-amino-4-hydroxy-6-D-erythro-1 2 3-trihydroxypropyl-7 8-dihydropteridine glycolaldehyde-lyase (EC 4.1.2.25), encoded by GRMZM2G095579_T01.CDS or GRMZM2G095579_T02.CDS or GRMZM2G015588_T01.CDS.
- ATP + 6-hydroxymethyl dihydropterin <=> AMP + 2-Amino-4-hydroxy-6-hydroxymethyl-7-8-dihydropteridinediphosphate + H+ in the cytosol_0. ATP 2-amino-4-hydroxy-6-hydroxymethyl-7 8-dihydropteridine 6-pyrophosphotransferase (EC 2.7.6.3), encoded by GRMZM2G095806_T02.CDS or GRMZM2G095806_T01.CDS.

Subsystem: Folate biosynthesis